Transport, extracellular in Staphylococcus aureus subsp aureus VH60 (part 1 of 2)
Subsystem of AGORA2 Staphylococcus aureus subsp aureus VH60, a genome-scale metabolic model of Staphylococcus aureus subsp aureus VH60, version 2.01. It holds 189 reactions and 147 genes.

1. 2-Oxobutanoate transport via proton symport, reversible
   2-Oxobutanoate [extracellular space] + proton [extracellular space] <-> 2-Oxobutanoate [cytosol] + proton [cytosol]

2. Acetaldehyde Reversible Transport
   Acetaldehyde [extracellular space] <-> Acetaldehyde [cytosol]
   MetaNetX MNXR95212

3. N-Acetyl-D-glucosamine transport via PEP:Pyr PTS, EC 2.7.1.69
   N-acetyl-D-glucosamine [extracellular space] + Phosphoenolpyruvate [cytosol] -> N-acetyl-D-glucosamine 6-phosphate(2-) [cytosol] + Pyruvate [cytosol]
   Genes: (B705_RS0106130 or B705_RS0108730) and (B705_RS0106130 or B705_RS0108730) and unknown gene and B705_RS0105215
   MetaNetX MNXR81468

4. N-acetylneuraminic acid uptake via ABC transporter
   N-acetylneuraminate [extracellular space] + ATP [cytosol] + Water [cytosol] -> N-acetylneuraminate [cytosol] + ADP [cytosol] + proton [cytosol] + hydrogenphosphate [cytosol]

5. R acetoin diffusion
   (R)-Acetoin [extracellular space] <-> (R)-Acetoin [cytosol]

6. acetate transporter
   Acetate [extracellular space] <-> Acetate [cytosol]

7. Adenosine Transport Cnt3
   Adenosine [extracellular space] + proton [extracellular space] <-> Adenosine [cytosol] + proton [cytosol]
   Genes: B705_RS0112065
   MetaNetX MNXR491

8. 2-oxoglutarate reversible transport via symport
   2-Oxoglutarate [extracellular space] + proton [extracellular space] <-> 2-Oxoglutarate [cytosol] + proton [cytosol]
   Genes: B705_RS0108045
   MetaNetX MNXR599

9. L-alanyl-L-aspartate transport via ABC system
   L-alanyl-L-aspartate [extracellular space] + ATP [cytosol] + Water [cytosol] -> ADP [cytosol] + L-alanyl-L-aspartate [cytosol] + proton [cytosol] + hydrogenphosphate [cytosol]
   Genes: (B705_RS0104705 or B705_RS0104725) or (B705_RS0104735 or B705_RS0104695) or (B705_RS0104700 or B705_RS0104720) or B705_RS0101655 or (B705_RS0104715 or B705_RS0104710 or B705_RS0108890)
   MetaNetX MNXR66728

10. L-alanyl-L-glutamine transport via ABC system
   L-alanyl-L-glutamine [extracellular space] + ATP [cytosol] + Water [cytosol] -> ADP [cytosol] + L-alanyl-L-glutamine [cytosol] + proton [cytosol] + hydrogenphosphate [cytosol]
   Genes: (B705_RS0104725 or B705_RS0104705) or (B705_RS0104695 or B705_RS0104735) or (B705_RS0104700 or B705_RS0104720) or B705_RS0101655 or (B705_RS0104710 or B705_RS0104715 or B705_RS0108890)
   MetaNetX MNXR66733

11. L-alanyl-L-glutamate transport via ABC system
   L-alanyl-L-glutamate [extracellular space] + ATP [cytosol] + Water [cytosol] -> ADP [cytosol] + L-alanyl-L-glutamate [cytosol] + proton [cytosol] + hydrogenphosphate [cytosol]
   Genes: (B705_RS0104725 or B705_RS0104705) or (B705_RS0104695 or B705_RS0104735) or (B705_RS0104720 or B705_RS0104700) or B705_RS0101655 or (B705_RS0104710 or B705_RS0104715 or B705_RS0108890)
   MetaNetX MNXR27782

12. L-alanylglycine transport via ABC system
   L-alanylglycine [extracellular space] + ATP [cytosol] + Water [cytosol] -> ADP [cytosol] + L-alanylglycine [cytosol] + proton [cytosol] + hydrogenphosphate [cytosol]
   Genes: (B705_RS0104725 or B705_RS0104705) or (B705_RS0104695 or B705_RS0104735) or (B705_RS0104720 or B705_RS0104700) or B705_RS0101655 or (B705_RS0108890 or B705_RS0104710 or B705_RS0104715)
   MetaNetX MNXR66734

13. L-alanyl-L-histidine transport via ABC system
   L-alanyl-L-histidine [extracellular space] + ATP [cytosol] + Water [cytosol] -> ADP [cytosol] + L-alanyl-L-histidine [cytosol] + proton [cytosol] + hydrogenphosphate [cytosol]
   Genes: (B705_RS0104725 or B705_RS0104705) or (B705_RS0104695 or B705_RS0104735) or (B705_RS0104700 or B705_RS0104720) or B705_RS0101655 or (B705_RS0108890 or B705_RS0104710 or B705_RS0104715)
   MetaNetX MNXR66735

14. L-alanyl-L-leucine transport via ABC system
   L-alanyl-L-leucine [extracellular space] + ATP [cytosol] + Water [cytosol] -> ADP [cytosol] + L-alanyl-L-leucine [cytosol] + proton [cytosol] + hydrogenphosphate [cytosol]
   Genes: (B705_RS0104725 or B705_RS0104705) or (B705_RS0104735 or B705_RS0104695) or (B705_RS0104700 or B705_RS0104720) or B705_RS0101655 or (B705_RS0104715 or B705_RS0104710 or B705_RS0108890)
   MetaNetX MNXR66736

15. Transport of Alanine via Pat4
   L-alanine [extracellular space] <-> L-alanine [cytosol]
   Genes: 1226740.3.328.peg or 1226740.3.708.peg

16. L-alanyl-L-threonine transport via ABC system
   L-alanyl-L-threonine [extracellular space] + ATP [cytosol] + Water [cytosol] -> ADP [cytosol] + L-alanyl-L-threonine [cytosol] + proton [cytosol] + hydrogenphosphate [cytosol]
   Genes: (B705_RS0104705 or B705_RS0104725) or (B705_RS0104735 or B705_RS0104695) or (B705_RS0104720 or B705_RS0104700) or B705_RS0101655 or (B705_RS0108890 or B705_RS0104710 or B705_RS0104715)
   MetaNetX MNXR79909

17. L-alanine transport in via proton symport
   L-alanine [extracellular space] + proton [extracellular space] -> L-alanine [cytosol] + proton [cytosol]
   Genes: B705_RS0113650

18. Alanine-Sodium Symporter
   L-alanine [extracellular space] + Sodium [extracellular space] -> L-alanine [cytosol] + Sodium [cytosol]
   Genes: B705_RS0104820
   MetaNetX MNXR95692

19. arbutin transport via PEP:Pyr PTS
   Arbutin [extracellular space] + Phosphoenolpyruvate [cytosol] -> Arbutin 6-phosphate [cytosol] + Pyruvate [cytosol]
   Genes: B705_RS0105215 and unknown genes
   MetaNetX MNXR27756

20. L-arabinose transport via ABC system, EC 3.6.3.17
   L-arabinose [extracellular space] + ATP [cytosol] + Water [cytosol] -> ADP [cytosol] + L-arabinose [cytosol] + proton [cytosol] + hydrogenphosphate [cytosol]
   Genes: B705_RS0109025
   MetaNetX MNXR774

21. L-arginine transport via ABC system, EC 3.6.3.21
   L-arginine [extracellular space] + ATP [cytosol] + Water [cytosol] -> ADP [cytosol] + L-arginine [cytosol] + proton [cytosol] + hydrogenphosphate [cytosol]
   Genes: 1226740.3.2515_30.peg
   MetaNetX MNXR785

22. Y+Lat2 Utilized Transport
   L-arginine [extracellular space] + Ornithine [cytosol] <-> L-arginine [cytosol] + Ornithine [extracellular space]
   Genes: 1226740.3.1351.peg or 1226740.3.2294.peg
   MetaNetX MNXR30738

23. arsenobetaine transport in via ABC system
   Arsenobetaine [extracellular space] + ATP [cytosol] + Water [cytosol] -> ADP [cytosol] + Arsenobetaine [cytosol] + proton [cytosol] + hydrogenphosphate [cytosol]
   Genes: unknown genes and B705_RS0101130
   MetaNetX MNXR79898

24. arsenobetaine transport in via proton symport
   Arsenobetaine [extracellular space] + proton [extracellular space] <-> Arsenobetaine [cytosol] + proton [cytosol]
   Genes: B705_RS0102355 or B705_RS0113610
   MetaNetX MNXR79899

25. arsenite transport via diffusion
   arsenite [extracellular space] <-> arsenite [cytosol]
   Genes: B705_RS0114255
   MetaNetX MNXR854

26. Arsenate transport via permease
   arsenate [extracellular space] <-> arsenate [cytosol]
   Genes: B705_RS0114255
   MetaNetX MNXR66725

27. L-aspartate reversible transport via proton symport
   L-aspartate [extracellular space] + proton [extracellular space] <-> L-aspartate [cytosol] + proton [cytosol]
   Genes: B705_RS0102135
   MetaNetX MNXR873

28. Biotin transport via ABC system
   ATP [cytosol] + Biotin [extracellular space] + Water [cytosol] -> ADP [cytosol] + Biotin [cytosol] + proton [cytosol] + hydrogenphosphate [cytosol]
   Genes: 1226740.3.508_16.peg
   MetaNetX MNXR27598

29. Benzamide transport via proton symport
   Benzamide [extracellular space] + proton [extracellular space] <-> Benzamide [cytosol] + proton [cytosol]

30. beta-glucuronidase reaction product export Benzoate
   benzoate [cytosol] -> benzoate [extracellular space]

31. Calcium transport via proton antiport, irreversible
   calcium(2+) [extracellular space] + proton [cytosol] -> calcium(2+) [cytosol] + proton [extracellular space]
   MetaNetX MNXR1036

32. cadmium transport out via ABC system, EC 3.6.3.3, 3.6.3.46
   ATP [cytosol] + Cadmium [cytosol] + Water [cytosol] -> ADP [cytosol] + Cadmium [extracellular space] + proton [cytosol] + hydrogenphosphate [cytosol]
   Genes: B705_RS0100305
   MetaNetX MNXR19981

33. L-cysteinylglycine transport via ABC system
   ATP [cytosol] + L-cysteinylglycine [extracellular space] + Water [cytosol] -> ADP [cytosol] + L-cysteinylglycine [cytosol] + proton [cytosol] + hydrogenphosphate [cytosol]
   Genes: (B705_RS0104725 or B705_RS0104705) or (B705_RS0104735 or B705_RS0104695) or (B705_RS0104720 or B705_RS0104700) or B705_RS0101655 or (B705_RS0108890 or B705_RS0104715 or B705_RS0104710)
   MetaNetX MNXR1130

34. choline transport via ABC system
   ATP [cytosol] + Choline [extracellular space] + Water [cytosol] -> ADP [cytosol] + Choline [cytosol] + proton [cytosol] + hydrogenphosphate [cytosol]
   Genes: (B705_RS0101765 and B705_RS0101770 and B705_RS0101775 and B705_RS0101760) or B705_RS0101135
   MetaNetX MNXR1145

35. choline transport via proton symport, reversible
   Choline [extracellular space] + proton [extracellular space] <-> Choline [cytosol] + proton [cytosol]
   Genes: B705_RS0100615
   MetaNetX MNXR1146

36. Choline ABC transport
   ATP [cytosol] + Choline sulfate [extracellular space] + Water [cytosol] -> ADP [cytosol] + Choline sulfate [cytosol] + proton [cytosol] + hydrogenphosphate [cytosol]
   Genes: B705_RS0101775 and B705_RS0101770 and B705_RS0101765 and B705_RS0101760
   MetaNetX MNXR1157

37. CO2 Transporter via Diffusion
   Carbon dioxide [extracellular space] <-> Carbon dioxide [cytosol]
   MetaNetX MNXR96810

38. cobalt transport in/out via permease (no H+)
   Co2+ [cytosol] <-> Co2+ [extracellular space]
   Genes: B705_RS0102170 or B705_RS0106045
   MetaNetX MNXR82021

39. L-carnitine transport via ABC system
   ATP [cytosol] + L-Carnitine [extracellular space] + Water [cytosol] -> ADP [cytosol] + L-Carnitine [cytosol] + proton [cytosol] + hydrogenphosphate [cytosol]
   Genes: B705_RS0101770 and B705_RS0101775 and B705_RS0101765 and B705_RS0101760
   MetaNetX MNXR93923

40. Crotono-betaine ABC transport
   ATP [cytosol] + crotonobetaine [extracellular space] + Water [cytosol] -> ADP [cytosol] + crotonobetaine [cytosol] + proton [cytosol] + hydrogenphosphate [cytosol]
   Genes: unknown gene and B705_RS0101130 and unknown gene
   MetaNetX MNXR1315

41. L-cysteine transport via ABC system, EC 3.6.3.21
   ATP [cytosol] + L-cysteine [extracellular space] + Water [cytosol] -> ADP [cytosol] + L-cysteine [cytosol] + proton [cytosol] + hydrogenphosphate [cytosol]
   Genes: 1226740.3.351_19.peg
   MetaNetX MNXR1366

42. cytidine transport in via proton symport
   Cytidine [extracellular space] + proton [extracellular space] -> Cytidine [cytosol] + proton [cytosol]
   Genes: B705_RS0112065
   MetaNetX MNXR97044

43. Cytidine Transport in via Sodium Symport
   Cytidine [extracellular space] + Sodium [extracellular space] -> Cytidine [cytosol] + Sodium [cytosol]
   Genes: B705_RS0108485
   MetaNetX MNXR97045

44. diacetyl transport out via proton antiport
   Diacetyl [cytosol] + proton [extracellular space] -> Diacetyl [extracellular space] + proton [cytosol]

45. deoxyadenosine transport in via proton symport reversible
   2-deoxyadenosine [extracellular space] + proton [extracellular space] <-> 2-deoxyadenosine [cytosol] + proton [cytosol]
   Genes: B705_RS0112065 and unknown gene
   MetaNetX MNXR1406

46. D-Alanine Transport via Proton Symport
   D-alanine [extracellular space] + proton [extracellular space] <-> D-alanine [cytosol] + proton [cytosol]
   Genes: (B705_RS0101825 or B705_RS0103945) or B705_RS0113650 or (unknown gene and (B705_RS0101825 or B705_RS0103945))
   MetaNetX MNXR97135

47. deoxycytidine transport in via proton symport reversible
   Deoxycytidine [extracellular space] + proton [extracellular space] <-> Deoxycytidine [cytosol] + proton [cytosol]
   Genes: B705_RS0112065
   MetaNetX MNXR1480

48. Gemcitabine (2,2-difluorodeoxycytidine) Purine nucleoside ABC transporter
   ATP [cytosol] + Gemcitabine [extracellular space] + Water [cytosol] -> ADP [cytosol] + Gemcitabine [cytosol] + proton [cytosol] + hydrogenphosphate [cytosol]

49. 2,2-Difluorodeoxyuridine export
   2,2-Difluorodeoxyuridine [cytosol] -> 2,2-Difluorodeoxyuridine [extracellular space]

50. deoxyguanosine transport in via proton symport
   Deoxyguanosine [extracellular space] + proton [extracellular space] -> Deoxyguanosine [cytosol] + proton [cytosol]
   Genes: B705_RS0112065
   MetaNetX MNXR1529

51. deoxyinosine transport in via proton symport
   Deoxyinosine [extracellular space] + proton [extracellular space] -> Deoxyinosine [cytosol] + proton [cytosol]
   Genes: B705_RS0112065
   MetaNetX MNXR1603

52. Deoxyribose transport via ABC system
   ATP [cytosol] + 2-deoxy-D-ribose [extracellular space] + Water [cytosol] -> ADP [cytosol] + 2-deoxy-D-ribose [cytosol] + proton [cytosol] + hydrogenphosphate [cytosol]
   Genes: unknown gene and B705_RS0108700 and unknown genes
   MetaNetX MNXR53371

53. d_Serine transport via proton symport
   proton [extracellular space] + D-serine [extracellular space] <-> proton [cytosol] + D-serine [cytosol]
   Genes: B705_RS0101825 or B705_RS0103945
   MetaNetX MNXR1803

54. deoxyuridine transport in via proton symport
   Deoxyuridine [extracellular space] + proton [extracellular space] -> Deoxyuridine [cytosol] + proton [cytosol]
   Genes: B705_RS0112065
   MetaNetX MNXR1815

55. D-Lactate Transport via Proton Symport
   proton [extracellular space] + D-lactate [extracellular space] <-> proton [cytosol] + D-lactate [cytosol]
   MetaNetX MNXR97838

56. ethanol reversible transport via proton symport
   Ethanol [extracellular space] + proton [extracellular space] <-> Ethanol [cytosol] + proton [cytosol]

57. Fucose 1-phosphate transport via phosphate antiport
   L-Fucose 1-phosphate [extracellular space] + 2 hydrogenphosphate [cytosol] <-> L-Fucose 1-phosphate [cytosol] + 2 hydrogenphosphate [extracellular space]
   Genes: B705_RS0108980
   MetaNetX MNXR2335

58. iron (II) transport via ABC system
   ATP [cytosol] + Fe2+ [extracellular space] + Water [cytosol] -> ADP [cytosol] + Fe2+ [cytosol] + proton [cytosol] + hydrogenphosphate [cytosol]
   Genes: B705_RS0100435 or B705_RS0100265
   MetaNetX MNXR2211

59. iron (III) transport via ABC system, EC 3.6.3.30
   ATP [cytosol] + Fe3+ [extracellular space] + Water [cytosol] -> ADP [cytosol] + Fe3+ [cytosol] + proton [cytosol] + hydrogenphosphate [cytosol]
   MetaNetX MNXR2227

60. iron III transport
   Fe3+ [extracellular space] -> Fe3+ [cytosol]
   Genes: B705_RS0108330 and B705_RS0108325
   MetaNetX MNXR2228

61. Ferrichrome transport via ABC module
   ATP [cytosol] + Ferrichrome [extracellular space] + Water [cytosol] -> ADP [cytosol] + Ferrichrome [cytosol] + proton [cytosol] + hydrogenphosphate [cytosol]
   Genes: ((B705_RS0101200 or B705_RS0101205) and B705_RS0101215 and B705_RS0101210) or (unknown gene and B705_RS0100735 and unknown genes or (B705_RS0102305 and B705_RS0102300) or (B705_RS0102310 or B705_RS0109495 or B705_RS0104955)
   MetaNetX MNXR2233

62. iron (III) dicitrate transport via ABC system
   ATP [cytosol] + 2 Citrate [extracellular space] + Fe3+ [extracellular space] + Water [cytosol] -> ADP [cytosol] + 2 Citrate [cytosol] + Fe3+ [cytosol] + proton [cytosol] + hydrogenphosphate [cytosol]
   Genes: B705_RS0111575
   MetaNetX MNXR2236

63. formate transport in via proton symport
   Formate [extracellular space] + proton [extracellular space] <-> Formate [cytosol] + proton [cytosol]
   Genes: B705_RS0108530 or B705_RS0102040
   MetaNetX MNXR2278

64. D-fructose transport via PEP:Pyr PTS
   D-Fructose [extracellular space] + Phosphoenolpyruvate [cytosol] -> D-Fructose 1-phosphate [cytosol] + Pyruvate [cytosol]
   Genes: B705_RS0105215 and unknown gene and B705_RS0101010 and B705_RS0101010 and B705_RS0101010
   MetaNetX MNXR82881

65. Glucose-6-phosphate transport via phosphate antiport
   D-Glucose 6-phosphate [extracellular space] + 2 hydrogenphosphate [cytosol] -> D-Glucose 6-phosphate [cytosol] + 2 hydrogenphosphate [extracellular space]
   Genes: B705_RS0108980
   MetaNetX MNXR69086

66. Galactitol transport via PEP:Pyr PTS
   galactitol [extracellular space] + Phosphoenolpyruvate [cytosol] -> Galactitol 1-phosphate [cytosol] + Pyruvate [cytosol]
   Genes: B705_RS0108825 and B705_RS0108830 and B705_RS0105215 and unknown gene and B705_RS0108835
   MetaNetX MNXR2532

67. D-galactose transport via ABC system, EC 3.6.3.17
   ATP [cytosol] + D-Galactose [extracellular space] + Water [cytosol] -> ADP [cytosol] + D-Galactose [cytosol] + proton [cytosol] + hydrogenphosphate [cytosol]
   MetaNetX MNXR50923

68. D-glucosamine transport via PEP:Pyr PTS
   D-Glucosamine [extracellular space] + Phosphoenolpyruvate [cytosol] -> D-Glucosamine 6-phosphate [cytosol] + Pyruvate [cytosol]
   Genes: unknown gene and B705_RS0105215
   MetaNetX MNXR2545

69. gbbtn[c] ABC transport
   ATP [cytosol] + gamma-butyrobetaine [extracellular space] + Water [cytosol] -> ADP [cytosol] + gamma-butyrobetaine [cytosol] + proton [cytosol] + hydrogenphosphate [cytosol]
   Genes: unknown gene and B705_RS0101130 and unknown gene
   MetaNetX MNXR93926

70. D-gluconate transport via proton symport, reversible
   D-gluconate [extracellular space] + proton [extracellular space] <-> D-gluconate [cytosol] + proton [cytosol]
   Genes: B705_RS0100020
   MetaNetX MNXR2667

71. D-glucose transport via ABC system, EC 3.6.3.17
   ATP [cytosol] + D-glucose [extracellular space] + Water [cytosol] -> ADP [cytosol] + D-glucose [cytosol] + proton [cytosol] + hydrogenphosphate [cytosol]
   Genes: B705_RS0109025
   MetaNetX MNXR93922

72. D-glucose transport via PEP:Pyr PTS
   D-glucose [extracellular space] + Phosphoenolpyruvate [cytosol] -> D-Glucose 6-phosphate [cytosol] + Pyruvate [cytosol]
   Genes: ((B705_RS0100205 or B705_RS0109115) and (B705_RS0109115 or B705_RS0100205) and (B705_RS0100205 or B705_RS0109115 or B705_RS0103875)) or ((B705_RS0100205 or B705_RS0109115) and B705_RS0105215 and unknown gene and (B705_RS0100205 or B705_RS0109115) and (B705_RS0109115 or B705_RS0100205 or B705_RS0103875)) or (B705_RS0108855 and B705_RS0108855)
   MetaNetX MNXR93928

73. L-glutamine transport via ABC system, EC 3.6.3.21
   ATP [cytosol] + L-glutamine [extracellular space] + Water [cytosol] -> ADP [cytosol] + L-glutamine [cytosol] + proton [cytosol] + hydrogenphosphate [cytosol]
   Genes: 1226740.3.2516_24.peg
   MetaNetX MNXR2704

74. L-glutamate transport via ABC system, EC 3.6.3.21
   ATP [cytosol] + L-glutamate [extracellular space] + Water [cytosol] -> ADP [cytosol] + L-glutamate [cytosol] + proton [cytosol] + hydrogenphosphate [cytosol]
   Genes: B705_RS0113865
   MetaNetX MNXR39726

75. L-glutamate transport via proton symport, reversible
   L-glutamate [extracellular space] + proton [extracellular space] <-> L-glutamate [cytosol] + proton [cytosol]
   Genes: B705_RS0102135
   MetaNetX MNXR31615

76. Glycyl-L-asparagine transport via ABC system
   ATP [cytosol] + Glycyl-L-asparagine [extracellular space] + Water [cytosol] -> ADP [cytosol] + Glycyl-L-asparagine [cytosol] + proton [cytosol] + hydrogenphosphate [cytosol]
   Genes: (B705_RS0104705 or B705_RS0104725) or (B705_RS0104735 or B705_RS0104695) or (B705_RS0104700 or B705_RS0104720) or B705_RS0101655 or (B705_RS0104715 or B705_RS0104710 or B705_RS0108890)
   MetaNetX MNXR66738

77. Glycyl-L-aspartate transport via ABC system
   ATP [cytosol] + Glycyl-L-aspartate [extracellular space] + Water [cytosol] -> ADP [cytosol] + Glycyl-L-aspartate [cytosol] + proton [cytosol] + hydrogenphosphate [cytosol]
   Genes: (B705_RS0104705 or B705_RS0104725) or (B705_RS0104735 or B705_RS0104695) or (B705_RS0104700 or B705_RS0104720) or B705_RS0101655 or (B705_RS0108890 or B705_RS0104710 or B705_RS0104715)
   MetaNetX MNXR66732

78. Glycine betaine transport via ABC system
   ATP [cytosol] + glycine betaine [extracellular space] + Water [cytosol] -> ADP [cytosol] + glycine betaine [cytosol] + proton [cytosol] + hydrogenphosphate [cytosol]
   Genes: (unknown gene and B705_RS0101130 and unknown gene) or B705_RS0101130
   MetaNetX MNXR2744

79. Glycine betaine transport via proton symport, reversible
   glycine betaine [extracellular space] + proton [extracellular space] <-> glycine betaine [cytosol] + proton [cytosol]
   Genes: B705_RS0102355 or B705_RS0113610
   MetaNetX MNXR2745

80. glycerol-3-phosphate transport in via proton symport irreversible
   Glycerol 3-phosphate [extracellular space] + proton [extracellular space] -> Glycerol 3-phosphate [cytosol] + proton [cytosol]
   Genes: B705_RS0108365

81. Gly-Cys ABC transporter
   ATP [cytosol] + Gly-Cys [extracellular space] + Water [cytosol] -> ADP [cytosol] + Gly-Cys [cytosol] + proton [cytosol] + hydrogenphosphate [cytosol]
   Genes: (B705_RS0104725 or B705_RS0104705) or (B705_RS0104735 or B705_RS0104695) or (B705_RS0104720 or B705_RS0104700) or B705_RS0101655 or (B705_RS0108890 or B705_RS0104715 or B705_RS0104710)
   MetaNetX MNXR29608

82. Glycerol Transport via Channel
   Glycerol [cytosol] <-> Glycerol [extracellular space]
   Genes: B705_RS0113280
   MetaNetX MNXR100343

83. Glycyl-L-glutamine transport via ABC system
   ATP [cytosol] + Glycyl-L-glutamine [extracellular space] + Water [cytosol] -> ADP [cytosol] + Glycyl-L-glutamine [cytosol] + proton [cytosol] + hydrogenphosphate [cytosol]
   Genes: (B705_RS0104705 or B705_RS0104725) or (B705_RS0104695 or B705_RS0104735) or (B705_RS0104700 or B705_RS0104720) or B705_RS0101655 or (B705_RS0108890 or B705_RS0104715 or B705_RS0104710)
   MetaNetX MNXR66739

84. Glycyl-L-glutamate transport via ABC system
   ATP [cytosol] + Glycyl-L-glutamate [extracellular space] + Water [cytosol] -> ADP [cytosol] + Glycyl-L-glutamate [cytosol] + proton [cytosol] + hydrogenphosphate [cytosol]
   Genes: (B705_RS0104705 or B705_RS0104725) or (B705_RS0104695 or B705_RS0104735) or (B705_RS0104700 or B705_RS0104720) or B705_RS0101655 or (B705_RS0108890 or B705_RS0104715 or B705_RS0104710)
   MetaNetX MNXR66729

85. Transport of Glycylleucine by the Apical Pept1 Amino Acid Transporters
   Glycylleucine [extracellular space] + proton [extracellular space] -> Glycylleucine [cytosol] + proton [cytosol]
   Genes: (B705_RS0104725 or B705_RS0104705) or (B705_RS0104735 or B705_RS0104695) or (B705_RS0104700 or B705_RS0104720) or B705_RS0101655 or (B705_RS0104715 or B705_RS0104710 or B705_RS0108890)
   MetaNetX MNXR100350

86. Glycyl-L-methionine transport via ABC system
   ATP [cytosol] + Glycyl-L-methionine [extracellular space] + Water [cytosol] -> ADP [cytosol] + Glycyl-L-methionine [cytosol] + proton [cytosol] + hydrogenphosphate [cytosol]
   Genes: (B705_RS0104725 or B705_RS0104705) or (B705_RS0104735 or B705_RS0104695) or (B705_RS0104700 or B705_RS0104720) or B705_RS0101655 or (B705_RS0108890 or B705_RS0104715 or B705_RS0104710)
   MetaNetX MNXR66730

87. Glycyl-L-phenylalanine transport via ABC system
   ATP [cytosol] + Glycylphenylalanine [extracellular space] + Water [cytosol] -> ADP [cytosol] + Glycylphenylalanine [cytosol] + proton [cytosol] + hydrogenphosphate [cytosol]
   Genes: (B705_RS0104705 or B705_RS0104725) or (B705_RS0104735 or B705_RS0104695) or (B705_RS0104720 or B705_RS0104700) or B705_RS0101655 or (B705_RS0104710 or B705_RS0104715 or B705_RS0108890)
   MetaNetX MNXR29610